Cardiolipin Biosynthesis CL(22:5(4Z,7Z,10Z,13Z,16Z)/22:5(4Z,7Z,10Z,13Z,16Z)/18:1(9Z)/18:1(9Z)) (SMP0340718)

Organism: Mus musculus
Category: Metabolite Pathway / Metabolic

Description:
Cardiolipin (CL) is an important component of the inner mitochondrial membrane where it constitutes about 20% of the total lipid composition. It is essential for the optimal function of numerous enzymes that are involved in mitochondrial energy metabolism (Wikipedia). Cardiolipin biosynthesis occurs mainly in the mitochondria, but there also exists an alternative synthesis route for CDP-diacylglycerol that takes place in the endoplasmic reticulum. This second route may supplement this pathway. All membrane-localized enzymes are coloured dark green in the image. First, dihydroxyacetone phosphate (or glycerone phosphate) from glycolysis is used by the cytosolic enzyme glycerol-3-phosphate dehydrogenase [NAD(+)] to synthesize sn-glycerol 3-phosphate. Second, the mitochondrial outer membrane enzyme glycerol-3-phosphate acyltransferase esterifies an acyl-group to the sn-1 position of sn-glycerol 3-phosphate to form 1-acyl-sn-glycerol 3-phosphate (lysophosphatidic acid or LPA). Third, the enzyme 1-acyl-sn-glycerol-3-phosphate acyltransferase converts LPA into phosphatidic acid (PA or 1,2-diacyl-sn-glycerol 3-phosphate) by esterifying an acyl-group to the sn-2 position of the glycerol backbone. PA is then transferred to the inner mitochondrial membrane to continue cardiolipin synthesis. Fourth, magnesium-dependent phosphatidate cytidylyltransferase catalyzes the conversion of PA into CDP-diacylglycerol. Fifth, CDP-diacylglycerol--glycerol-3-phosphate 3-phosphatidyltransferase synthesizes phosphatidylglycerophosphate (PGP). Sixth, phosphatidylglycerophosphatase and protein-tyrosine phosphatase dephosphorylates PGP to form phosphatidylglycerol (PG). Last, cardiolipin synthase catalyzes the synthesis of cardiolipin by transferring a phosphatidyl group from a second CDP-diacylglycerol to PG. It requires a divalent metal cation cofactor.

References:
PMID 3027100, PMID 3755721, PMID 3015943, PMID 1721057, PMID 16682971, PMID 16141072